Purine metabolism in Actinoplanes sp. SE50/110
Subsystem of KBase model GCF_000237145.1, a genome-scale metabolic model of Actinoplanes sp. SE50/110. It holds 61 reactions and 60 genes.
The model file names no subsystems; reactions are grouped by the subsystem or pathway that their identifiers have in BiGG, VMH, KEGG or MetaCyc, so a group may be only a fragment of its pathway.

- ATP + AMP + H+ <-> 2 ADP in the cytosol. ATP:AMP phosphotransferase (EC 2.7.4.3), encoded by ACPL_RS03495 and ACPL_RS31045.
- H+ + 5'-Phosphoribosyl-4-carboxy-5-aminoimidazole -> CO2 + AIR in the cytosol. 1-(5-Phospho-D-ribosyl)-5-amino-4-imidazolecarboxylate carboxy-lyase (EC 4.1.1.21), encoded by (ACPL_RS04355 and ACPL_RS04360) or ACPL_RS04355 or ACPL_RS04360.
- ATP + 5'-Phosphoribosylformylglycinamidine <-> ADP + Phosphate + H+ + AIR in the cytosol. 2-(Formamido)-N1-(5-phosphoribosyl)acetamidine cyclo-ligase (ADP-forming) (EC 6.3.3.1), encoded by ACPL_RS00620.
- H2O + dGMP -> Phosphate + Deoxyguanosine in the cytosol. 2'-Deoxyguanosine 5'-monophosphate phosphohydrolase (EC 3.1.3.5), encoded by ACPL_RS03915 and ACPL_RS02870.
- H2O + dGTP <-> Deoxyguanosine + Triphosphate in the cytosol. dGTP triphosphohydrolase (EC 3.1.5.1), encoded by ACPL_RS06745 and ACPL_RS34450.
- Phosphate + Deoxyguanosine <-> Guanine + deoxyribose-1-phosphate in the cytosol. Deoxyguanosine:orthophosphate ribosyltransferase (EC 2.4.2.1, 2.4.2.4), encoded by ACPL_RS39835.
- Phosphate + Guanosine <-> Guanine + Ribose 1-phosphate in the cytosol. guanosine:phosphate alpha-D-ribosyltransferase (EC 2.4.2.1, 2.4.2.15), encoded by ACPL_RS39835.
- PRPP + Guanine -> PPi + H+ + GMP in the cytosol. GMP:diphosphate 5-phospho-alpha-D-ribosyltransferase (EC 2.4.2.22, 2.4.2.7, 2.4.2.8), encoded by ACPL_RS39590.
- H2O + GMP -> Phosphate + Guanosine in the cytosol. Guanosine 5'-monophosphate phosphohydrolase (EC 3.1.3.5), encoded by ACPL_RS03915 and ACPL_RS02870.
- H2O + Guanosine <-> D-Ribose + Guanine in the cytosol. Guanosine ribohydrolase (EC 3.2.2.1, 3.2.2.8), encoded by ACPL_RS24280.
- H2O + Adenosine <-> D-Ribose + Adenine in the cytosol. Adenosine ribohydrolase (EC 3.2.2.1, 3.2.2.7, 3.2.2.8), encoded by ACPL_RS24280.
- H2O + Xanthosine <-> D-Ribose + XAN in the cytosol. Xanthosine ribohydrolase (EC 3.2.2.1, 3.2.2.8), encoded by ACPL_RS24280.
- H2O + Inosine <-> D-Ribose + HYXN in the cytosol. Inosine ribohydrolase (EC 3.2.2.1, 3.2.2.2, 3.2.2.8), encoded by ACPL_RS24280.
- PRPP + HYXN -> PPi + H+ + IMP in the cytosol. IMP:diphosphate phospho-D-ribosyltransferase (EC 2.4.2.8), encoded by ACPL_RS39590.
- GTP + L-Aspartate + IMP -> Phosphate + GDP + 2 H+ + Adenylosuccinate in the cytosol. IMP:L-aspartate ligase (GDP-forming) (EC 6.3.4.4), encoded by ACPL_RS32680 and ACPL_RS00570.
- Adenylosuccinate <-> AMP + Fumarate in the cytosol. N6-(1,2-dicarboxyethyl)AMP AMP-lyase (fumarate-forming) (EC 4.3.2.2), encoded by ACPL_RS00590.
- SAICAR <-> H+ + Fumarate + AICAR in the cytosol. 1-(5'-Phosphoribosyl)-5-amino-4-(N-succinocarboxamide)-imidazole AMP-lyase (EC 4.3.2.2), encoded by ACPL_RS00590.
- 10-Formyltetrahydrofolate + AICAR <-> Tetrahydrofolate + FAICAR in the cytosol. 10-Formyltetrahydrofolate:5'-phosphoribosyl-5-amino-4-imidazolecarboxamide formyltransferase (EC 2.1.2.3), encoded by ACPL_RS03960.
- 10-Formyltetrahydrofolate + GAR <-> H+ + Tetrahydrofolate + N-Formyl-GAR in the cytosol. 10-Formyltetrahydrofolate:5'-phosphoribosylglycinamide formyltransferase (EC 2.1.2.2), encoded by ACPL_RS03955 and ACPL_RS30315.
- H2O + ATP + L-Glutamine + N-Formyl-GAR -> ADP + Phosphate + L-Glutamate + H+ + 5'-Phosphoribosylformylglycinamidine in the cytosol. 5'-Phosphoribosylformylglycinamide:L-glutamine amido-ligase (ADP-forming) (EC 6.3.5.3), encoded by ACPL_RS00600 and ACPL_RS00595.
- H2O + IMP <-> FAICAR in the cytosol. IMP 1,2-hydrolase (decyclizing) (EC 2.1.2.3, 3.5.4.10), encoded by ACPL_RS03960.
- H2O + IMP -> Phosphate + Inosine in the cytosol. Inosine 5'-monophosphate phosphohydrolase (EC 3.1.3.5, 3.1.3.99), encoded by ACPL_RS03915 and ACPL_RS02870.
- Phosphate + Inosine <-> HYXN + Ribose 1-phosphate in the cytosol. inosine:phosphate alpha-D-ribosyltransferase (EC 2.4.2.1, 2.4.2.15), encoded by ACPL_RS39835.
- H2O + NAD + HYXN <-> NADH + H+ + XAN in the cytosol. hypoxanthine:NAD+ oxidoreductase (EC 1.17.1.4), encoded by ACPL_RS13275.
- H2O + NAD + XAN -> NADH + H+ + Urate in the cytosol. xanthine:NAD+ oxidoreductase (EC 1.1.1.204, 1.17.1.4), encoded by ACPL_RS13275.
- PRPP + XAN -> PPi + H+ + XMP in the cytosol. XMP:pyrophosphate phosphoribosyltransferase (EC 2.4.2.22, 2.4.2.8), encoded by ACPL_RS39590.
- H2O + ATP + L-Glutamine + XMP -> PPi + AMP + L-Glutamate + 3 H+ + GMP in the cytosol. Xanthosine-5'-phosphate:L-glutamine amido-ligase (AMP-forming) (EC 6.3.5.2), encoded by ACPL_RS07320 and ACPL_RS16285 and ACPL_RS03840.
- ATP + H+ + GMP <-> ADP + GDP in the cytosol. ATP:GMP phosphotransferase (EC 2.7.4.8), encoded by ACPL_RS31490.
- H2O + XMP -> Phosphate + Xanthosine in the cytosol. Xanthosine 5'-phosphate phosphohydrolase (EC 3.1.3.5), encoded by ACPL_RS03915 and ACPL_RS02870.
- Phosphate + Xanthosine <-> XAN + Ribose 1-phosphate in the cytosol. Xanthosine:orthophosphate ribosyltransferase (EC 2.4.2.-, 2.4.2.1), encoded by ACPL_RS39835.
- Phosphate + Adenosine <-> Adenine + Ribose 1-phosphate in the cytosol. Adenosine:phosphate alpha-D-ribosyltransferase (EC 2.4.2.1), encoded by ACPL_RS39835.
- PRPP + Adenine -> PPi + AMP + H+ in the cytosol. AMP:diphosphate phospho-D-ribosyltransferase (EC 2.4.2.7, 2.4.2.8), encoded by ACPL_RS31790.
- Phosphate + Deoxyadenosine <-> Adenine + deoxyribose-1-phosphate in the cytosol. Deoxyadenosine:orthophosphate ribosyltransferase (EC 2.4.2.1), encoded by ACPL_RS39835.
- Phosphate + Deoxyinosine <-> HYXN + deoxyribose-1-phosphate in the cytosol. Deoxyinosine:orthophosphate ribosyltransferase (EC 2.4.2.1, 2.4.2.4), encoded by ACPL_RS39835.
- H2O + NAD + IMP <-> NADH + H+ + XMP in the cytosol. IMP:NAD+ oxidoreductase (EC 1.1.1.205), encoded by ACPL_RS11395 and ACPL_RS03825 and ACPL_RS03820.
- 5-Hydroxy-2-oxo-4-ureido-2,5-dihydro-1H-imidazole-5-carboxylate -> CO2 + (R)-Allantoin in the cytosol. rxn04457, no gene assigned.
- H2O + L-Glutamine + PRPP -> PPi + L-Glutamate + H+ + 5-Phosphoribosylamine in the cytosol. 5-phosphoribosylamine:diphosphate phospho-alpha-D-ribosyltransferase (glutamate-amidating) (EC 2.4.2.14), encoded by ACPL_RS00615.
- ATP + Glycine + 5-Phosphoribosylamine -> ADP + Phosphate + H+ + GAR in the cytosol. 5-Phospho-D-ribosylamine:glycine ligase (ADP-forming) (EC 6.3.4.13), encoded by ACPL_RS00575.
- ATP + GDP <-> ADP + GTP in the cytosol. ATP:GDP phosphotransferase (EC 2.7.4.6), encoded by ACPL_RS06310.
- H2O + AMP -> Phosphate + Adenosine in the cytosol. Adenosine 5'-monophosphate phosphohydrolase (EC 3.1.3.5), encoded by ACPL_RS03915 and ACPL_RS02870.
- ATP + Adenosine <-> ADP + AMP + H+ in the cytosol. ATP:adenosine 5'-phosphotransferase (EC 2.7.1.20, 2.7.1.74), encoded by ACPL_RS07660.
- H2O + H+ + Adenosine -> NH3 + Inosine in the cytosol. Adenosine aminohydrolase (EC 3.5.4.4), encoded by ACPL_RS37955 and ACPL_RS31925 and ACPL_RS26810.
- ATP + H+ + dGMP <-> ADP + dGDP in the cytosol. ATP:(d)GMP phosphotransferase (EC 2.7.4.12, 2.7.4.8), encoded by ACPL_RS31490.
- ATP + dGDP <-> ADP + dGTP in the cytosol. ATP:dGDP phosphotransferase (EC 2.7.4.6), encoded by ACPL_RS06310.
- ATP + L-Aspartate + 5'-Phosphoribosyl-4-carboxy-5-aminoimidazole -> ADP + Phosphate + H+ + SAICAR in the cytosol. 1-(5-Phosphoribosyl)-5-amino-4-carboxyimidazole:L-aspartate ligase (ADP-forming) (EC 6.3.2.6), encoded by ACPL_RS40025.
- ATP + IDP <-> ADP + ITP in the cytosol. ATP:IDP phosphotransferase (EC 2.7.4.6), encoded by ACPL_RS06310.
- H2O + ADPribose -> AMP + 2 H+ + ribose-5-phosphate in the cytosol. ADPribose ribophosphohydrolase (EC 3.6.1.-, 3.6.1.13, 3.6.1.21), encoded by ACPL_RS30870 and ACPL_RS17655.
- ADP + trdrd -> H2O + dADP + trdox in the cytosol. 2'-Deoxyadenosine 5'-diphosphate:oxidized-thioredoxin 2'-oxidoreductase (EC 1.17.4.1), encoded by ACPL_RS02710 or ACPL_RS02705.
- ATP + H+ + dAMP <-> ADP + dADP in the cytosol. ATP:dAMP phosphotransferase (EC 2.7.4.11, 2.7.4.3), encoded by ACPL_RS03495 and ACPL_RS31045.
- ATP + dADP <-> ADP + dATP in the cytosol. ATP:dADP phosphotransferase (EC 2.7.4.6), encoded by ACPL_RS06310.
- ATP + Sulfate <-> PPi + APS in the cytosol. ATP:sulfate adenylyltransferase (EC 2.7.7.4), encoded by ACPL_RS38050 or ACPL_RS38045.
- ATP + APS <-> ADP + 3-phosphoadenylylsulfate + H+ in the cytosol. ATP:adenylylsulfate 3'-phosphotransferase (EC 2.7.1.25), encoded by ACPL_RS04055.
- ATP + GTP <-> AMP + 2 H+ + Guanosine 5'-triphosphate,3'-diphosphate in the cytosol. ATP:GTP 3'-diphosphotransferase (EC 2.7.6.5), encoded by ACPL_RS31785 or (ACPL_RS05760 and ACPL_RS30715 and ACPL_RS23140).
- ATP -> PPi + H+ + cAMP in the cytosol. ATP diphosphate-lyase (cyclizing; 3',5'-cyclic-AMP-forming) (EC 4.6.1.1), encoded by (ACPL_RS12535 and ACPL_RS23445 and ACPL_RS06395 and ACPL_RS39675 and ACPL_RS32670 and ACPL_RS17795) or (ACPL_RS12535 and ACPL_RS23445 and ACPL_RS06395 and ACPL_RS39675 and ACPL_RS32670 and ACPL_RS17795).
- H2O + 2 H+ + Urea -> CO2 + 2 NH3 in the cytosol. Urea amidohydrolase (EC 3.5.1.5), encoded by ACPL_RS31710 and ACPL_RS31715 and ACPL_RS31720.
- H2O + 2',3'-Cyclic AMP -> H+ + 3'-AMP in the cytosol. 2',3'-Cyclic AMP 3'-nucleotidohydrolase (EC 3.1.4.16), encoded by ACPL_RS10840 and ACPL_RS06995.
- H2O + 2',3'-Cyclic GMP -> H+ + Gp in the cytosol. 2',3'-Cyclic GMP 3'-nucleotidohydrolase (EC 3.1.4.16), encoded by ACPL_RS10840 and ACPL_RS06995.
- H2O + dAMP -> Phosphate + Deoxyadenosine in the cytosol. 2'-Deoxyadenosine 5'-monophosphate phosphohydrolase (EC 3.1.3.5), encoded by ACPL_RS03915 and ACPL_RS02870.
- H2O + H+ + Deoxyadenosine -> NH3 + Deoxyinosine in the cytosol. Deoxyadenosine aminohydrolase (EC 3.5.4.4), encoded by ACPL_RS37955 and ACPL_RS31925 and ACPL_RS26810.
- GDP + trdrd -> H2O + dGDP + trdox in the cytosol. 2'-Deoxyguanosine 5'-diphosphate:oxidized-thioredoxin 2'-oxidoreductase (EC 1.17.4.1), encoded by ACPL_RS02710 or ACPL_RS02705.
- ATP + CO2 + NH3 <-> ADP + 2 H+ + Carbamoylphosphate in the cytosol. ATP:carbamate phosphotransferase (EC 2.7.2.2), encoded by ACPL_RS19245.